Organism: Homo sapiens
Category: Metabolic

Summary
A triglyceride (TG, triacylglycerol, TAG, or triacylglyceride) is an ester derived from glycerol and three fatty acids. Triglycerides are the main constituents of body fat in humans and other animals, as well as vegetable fat. They are also present in the blood to enable the bidirectional transference of adipose fat and blood glucose from the liver, and are a major component of human skin oils. (Wikipedia) De novo biosynthesis of triglycerides is also known as the phosphatidic acid pathway, and it is mainly associated with the liver and adipose tissue. All membrane-localized enzymes are coloured dark green in the image. First, dihydroxyacetone phosphate (or glycerone phosphate) from glycolysis is used by the cytosolic enzyme glycerol-3-phosphate dehydrogenase [NAD(+)] to synthesize sn-glycerol 3-phosphate. Second, the mitochondrial outer membrane enzyme glycerol-3-phosphate acyltransferase esterifies an acyl-group to the sn-1 position of sn-glycerol 3-phosphate to form 1-acyl-sn-glycerol 3-phosphate (lysophosphatidic acid or LPA). The next three steps are localized to the endoplasmic reticulum membrane. The enzyme 1-acyl-sn-glycerol-3-phosphate acyltransferase converts LPA into phosphatidic acid (1,2-diacyl-sn-glycerol 3-phosphate) by esterifying an acyl-group to the sn-2 position of the glycerol backbone. Next, magnesium-dependent phosphatidate phosphatase catalyzes the conversion of phosphatidic acid into diacylglycerol. Last, the enzyme diacylglycerol O-acyltransferase synthesizes triacylglycerol from diacylglycerol and a fatty acyl-CoA.

Reactions
1. NADH + Dihydroxyacetone phosphate + Hydrogen Ion => NAD + Glycerol 3-phosphate; catalysed by Glycerol-3-phosphate dehydrogenase [NAD(+)], cytoplasmic (GPD1)
2. Palmityl-CoA + Glycerol 3-phosphate => Coenzyme A + LPA(16:0/0:0); catalysed by Glycerol-3-phosphate acyltransferase 1, mitochondrial (GPAM)
3. Oleoyl-CoA + LPA(16:0/0:0) => Coenzyme A + PA(16:0/18:1(9Z)); catalysed by 1-acyl-sn-glycerol-3-phosphate acyltransferase alpha (AGPAT1)
4. PA(16:0/18:1(9Z)) + Water => DG(16:0/18:1(9Z)/0:0) + Phosphate; catalysed by Phosphatidate phosphatase LPIN1 (LPIN1)
5. DG(16:0/18:1(9Z)/0:0) + Oleoyl-CoA => Coenzyme A + TG(16:0/18:1(9Z)/18:1(9Z))[iso3]; catalysed by Diacylglycerol O-acyltransferase 1 (DGAT1)

Linked pathways
Glycolysis via Dihydroxyacetone phosphate

Proteins
1-acyl-sn-glycerol-3-phosphate acyltransferase alpha (AGPAT1, Q99943); Diacylglycerol O-acyltransferase 1 (DGAT1, O75907); Glycerol-3-phosphate acyltransferase 1, mitochondrial (GPAM, Q9HCL2); Glycerol-3-phosphate dehydrogenase [NAD(+)], cytoplasmic (GPD1, P21695); Phosphatidate phosphatase LPIN1 (LPIN1, Q14693)

Metabolites
Coenzyme A; DG(16:0/18:1(9Z)/0:0); Dihydroxyacetone phosphate; Glycerol 3-phosphate; Hydrogen Ion; LPA(16:0/0:0); NAD; NADH; Oleoyl-CoA; PA(16:0/18:1(9Z)); Palmityl-CoA; Phosphate; TG(16:0/18:1(9Z)/18:1(9Z))[iso3]; Water

References
PMID 18238778, PMID 21873652, PMID 16214399, PMID 8944226, PMID 24549054, PMID 7772607, PMID 14702039, PMID 17974005

Pathway: De Novo Triacylglycerol Biosynthesis TG(16:0/18:1(9Z)/18:1(9Z)) (SMP0015927, PW016802)